. (ModelSEED/MicrobiomeNotebooks): Transport
Organism: Bilophila wadsworthia ATCC 49260
113 reactions and 216 genes.
The model file names no subsystems; reactions are grouped by the subsystem or pathway that their identifiers have in BiGG, VMH, KEGG or MetaCyc, so a group may be only a fragment of its pathway.

reaction | equation | compartment | EC | gene rule | PMID
rxn05561_c0: Transport of dicarboxylates, extracellular | H+ [extracellular] + Fumarate [extracellular] <-> H+ [cytosol] + Fumarate [cytosol] | several | 2.A.56.-.- | MLHPCA_03775 or MLHPCA_05410 or MLHPCA_05425 or MLHPCA_08170 or MLHPCA_13430 or MLHPCA_13650 or MLHPCA_17105 or MLHPCA_17750 or MLHPCA_18650 or MLHPCA_20865 or MLHPCA_20870 or MLHPCA_20935 or MLHPCA_21145 or MLHPCA_21295 or MLHPCA_21300 or MLHPCA_18260 | -
rxn05667_c0: Urea transport via facilitate diffusion | Urea [extracellular] <-> Urea [cytosol] | several | - | MLHPCA_11610 | -
rxn05654_c0: Transport of succinate, extracellular | Succinate [extracellular] + H+ [extracellular] <-> Succinate [cytosol] + H+ [cytosol] | several | 2.A.56.-.- | MLHPCA_03775 or MLHPCA_05410 or MLHPCA_05425 or MLHPCA_08170 or MLHPCA_13430 or MLHPCA_13650 or MLHPCA_17105 or MLHPCA_17750 or MLHPCA_18650 or MLHPCA_20865 or MLHPCA_20870 or MLHPCA_20935 or MLHPCA_21145 or MLHPCA_21295 or MLHPCA_21300 or MLHPCA_18260 | -
rxn05614_c0: L-methionine R-oxide transport via ABC system | H2O [cytosol] + ATP [cytosol] + L-methionine R-oxide [extracellular] -> ADP [cytosol] + Phosphate [cytosol] + H+ [cytosol] + L-methionine R-oxide [cytosol] | several | - | MLHPCA_13135 and MLHPCA_13140 | -
rxn10344_c0: Lead (Pb+2) ABC transporter | H2O [cytosol] + ATP [cytosol] + Pb [cytosol] -> ADP [cytosol] + Phosphate [cytosol] + H+ [cytosol] + Pb [extracellular] | several | - | MLHPCA_01405 or MLHPCA_04590 or MLHPCA_05825 or MLHPCA_09195 | -
rxn05167_c0: D-xylose transport via ABC system | H2O [cytosol] + ATP [cytosol] + Xylose [extracellular] -> ADP [cytosol] + Phosphate [cytosol] + H+ [cytosol] + Xylose [cytosol] | several | - | MLHPCA_11560 or MLHPCA_16900 | -
rxn11268_c0: phosphate ABC transporter permease protein | PPi [cytosol] + H+ [cytosol] -> PPi [extracellular] + H+ [extracellular] | several | - | MLHPCA_02820 or MLHPCA_05450 | -
rxn05687_c0: Transport of putrescine, extracellular | H+ [extracellular] + Putrescine [extracellular] -> H+ [cytosol] + Putrescine [cytosol] | several | - | MLHPCA_05060 | -
rxn05221_c0: Na+/Proline-L symporter | L-Proline [extracellular] + Na+ [extracellular] <-> L-Proline [cytosol] + Na+ [cytosol] | several | - | MLHPCA_10460 | -
rxn05516_c0: Cadmium-translocating P-type ATPase | H2O [cytosol] + ATP [cytosol] + Cd2+ [cytosol] -> ADP [cytosol] + Phosphate [cytosol] + H+ [cytosol] + Cd2+ [extracellular] | several | 3.6.3.3, 3.6.3.46, 3.A.3.-.- | MLHPCA_01405 or MLHPCA_04590 or MLHPCA_05825 or MLHPCA_09195 | -
rxn05158_c0: ATP phosphohydrolase (glycerol-3-phosphate-importing) | H2O [cytosol] + ATP [cytosol] + Glycerol-3-phosphate [extracellular] -> ADP [cytosol] + Phosphate [cytosol] + H+ [cytosol] + Glycerol-3-phosphate [cytosol] | several | 3.6.3.20, 7.6.2.j | MLHPCA_01105 and MLHPCA_01115 and MLHPCA_01110 | -
rxn05298_c0: Na+/glutamate symport | L-Glutamate [extracellular] + Na+ [extracellular] <-> L-Glutamate [cytosol] + Na+ [cytosol] | several | - | MLHPCA_06080 or MLHPCA_10090 or MLHPCA_11890 or MLHPCA_13210 or MLHPCA_18310 or MLHPCA_18390 or MLHPCA_18965 or MLHPCA_22145 | -
rxn05297_c0: GLUt2 | L-Glutamate [extracellular] + H+ [extracellular] <-> L-Glutamate [cytosol] + H+ [cytosol] | several | - | MLHPCA_10090 or MLHPCA_11890 or MLHPCA_18390 | -
rxn05161_c0: nonpolar-amino-acid-transporting ATPase | H2O [cytosol] + ATP [cytosol] + L-Leucine [extracellular] -> ADP [cytosol] + Phosphate [cytosol] + H+ [cytosol] + L-Leucine [cytosol] | several | 3.6.3.22 | (MLHPCA_00935 or MLHPCA_01215 or MLHPCA_06010 or MLHPCA_06385 or MLHPCA_19880) and (MLHPCA_00940 or MLHPCA_01210 or MLHPCA_06005 or MLHPCA_06380 or MLHPCA_19885) and (MLHPCA_00930 or MLHPCA_01220 or MLHPCA_06015 or MLHPCA_06390 or MLHPCA_19875) and MLHPCA_01230 and (MLHPCA_00925 or MLHPCA_01225 or MLHPCA_06020 or MLHPCA_06395 or MLHPCA_19870) and (MLHPCA_00920 or MLHPCA_01230 or MLHPCA_06025 or MLHPCA_06400 or MLHPCA_19865) | -
rxn05243_c0: Branched chain amino acid:H+ symporter (Leucine) | H+ [extracellular] + L-Leucine [extracellular] <-> H+ [cytosol] + L-Leucine [cytosol] | several | - | MLHPCA_00355 | -
rxn05539_c0: oligopeptide-transporting ATPase | H2O [cytosol] + ATP [cytosol] + Cys-Gly [extracellular] -> ADP [cytosol] + Phosphate [cytosol] + H+ [cytosol] + Cys-Gly [cytosol] | several | 3.6.3.23, 3.A.1.5.- | MLHPCA_11375 | -
rxn05571_c0: D-gluconate transport via proton symport, reversible | H+ [extracellular] + GLCN [extracellular] <-> H+ [cytosol] + GLCN [cytosol] | several | - | MLHPCA_10215 | -
rxn05466_c0: Ammonia transport via diffusion | NH3 [extracellular] <-> NH3 [cytosol] | several | - | MLHPCA_11615 | -
rxn05174_c0: nickel transport via ABC system | H2O [cytosol] + ATP [cytosol] + Ni2+ [extracellular] -> ADP [cytosol] + Phosphate [cytosol] + H+ [cytosol] + Ni2+ [cytosol] | several | 3.6.3.24, 7.2.2.i | MLHPCA_13565 and MLHPCA_13675 and (MLHPCA_13660 or MLHPCA_13665) and MLHPCA_13550 and MLHPCA_13560 and (MLHPCA_13555 or MLHPCA_13670) | -
rxn05585_c0: hexanesulfonate transport via ABC system | H2O [cytosol] + ATP [cytosol] + hexanesulfonate [extracellular] -> ADP [cytosol] + Phosphate [cytosol] + H+ [cytosol] + hexanesulfonate [cytosol] | several | - | MLHPCA_17080 and (MLHPCA_09720 or MLHPCA_20490 or MLHPCA_20770 or MLHPCA_21630) | -
rxn05595_c0: potassium irreversible transport via proton symporter | H+ [extracellular] + K+ [extracellular] <-> H+ [cytosol] + K+ [cytosol] | several | 2.A.37.-.- | MLHPCA_03335 or MLHPCA_03330 | -
rxn05145_c0: phosphate-transporting ATPase | H2O [cytosol] + ATP [cytosol] + Phosphate [extracellular] -> ADP [cytosol] + 2 Phosphate [cytosol] + H+ [cytosol] | several | 3.6.3.27, 3.A.1.7.-, 7.3.2.1 | ((MLHPCA_07650 or MLHPCA_15355) and MLHPCA_15350 and (MLHPCA_07660 or MLHPCA_15370) and (MLHPCA_07655 or MLHPCA_15345)) or MLHPCA_00920 or MLHPCA_00925 or MLHPCA_01225 or MLHPCA_01565 or MLHPCA_02335 or MLHPCA_02695 or MLHPCA_02990 or MLHPCA_04190 or MLHPCA_04325 or MLHPCA_05110 or MLHPCA_06025 or MLHPCA_06400 or MLHPCA_09745 or MLHPCA_10425 or MLHPCA_12425 or MLHPCA_13665 or MLHPCA_13995 or MLHPCA_14090 or MLHPCA_14800 or MLHPCA_15320 or MLHPCA_17085 or MLHPCA_17095 or MLHPCA_17225 or MLHPCA_18420 or MLHPCA_19590 or MLHPCA_19865 or MLHPCA_19870 or MLHPCA_20990 or MLHPCA_21665 or MLHPCA_22065 | -
rxn05219_c0: nonpolar-amino-acid-transporting ATPase | H2O [cytosol] + ATP [cytosol] + L-Methionine [extracellular] -> ADP [cytosol] + Phosphate [cytosol] + L-Methionine [cytosol] + H+ [cytosol] | several | 3.6.3.22 | MLHPCA_13135 and MLHPCA_13130 and MLHPCA_13140 | -
rxn05211_c0: Transport of citrate, extracellular | H+ [extracellular] + Citrate [extracellular] <-> H+ [cytosol] + Citrate [cytosol] | several | 2.A.1.6.- | MLHPCA_03270 or MLHPCA_13235 or MLHPCA_13305 or MLHPCA_13750 | -
rxn05150_c0: zinc transport via ABC system | H2O [cytosol] + ATP [cytosol] + Zn2+ [extracellular] -> ADP [cytosol] + Phosphate [cytosol] + Zn2+ [cytosol] + H+ [cytosol] | several | 3.A.1.15.-, 7.2.2.s | MLHPCA_07860 and MLHPCA_07855 | -
rxn43657_c0: Zn2+:proton symport | Zn2+ [extracellular] + H+ [extracellular] <-> Zn2+ [cytosol] + H+ [cytosol] | several | - | MLHPCA_00965 | -
rxn05159_c0: choline transport via ABC system | H2O [cytosol] + ATP [cytosol] + Choline [extracellular] -> ADP [cytosol] + Phosphate [cytosol] + H+ [cytosol] + Choline [cytosol] | several | - | MLHPCA_19570 | -
rxn08213_c0: choline transport via proton symport (periplasm) | H+ [extracellular] + Choline [extracellular] <-> H+ [cytosol] + Choline [cytosol] | several | - | MLHPCA_06310 | -
rxn05244_c0: Branched chain amino acid:H+ symporter (Isoleucine) | H+ [extracellular] + L-Isoleucine [extracellular] <-> H+ [cytosol] + L-Isoleucine [cytosol] | several | - | MLHPCA_00355 | -
rxn05552_c0: ethanesulfonate transport via ABC system | H2O [cytosol] + ATP [cytosol] + ethanesulfonate [extracellular] -> ADP [cytosol] + Phosphate [cytosol] + H+ [cytosol] + ethanesulfonate [cytosol] | several | - | MLHPCA_17080 and (MLHPCA_09720 or MLHPCA_20490 or MLHPCA_20770 or MLHPCA_21630) | -
rxn05172_c0: ATP phosphohydrolase (taurine-importing) | H2O [cytosol] + ATP [cytosol] + Taurine [extracellular] -> ADP [cytosol] + Phosphate [cytosol] + H+ [cytosol] + Taurine [cytosol] | several | 3.6.3.36, 3.A.1.17.- | MLHPCA_11555 and MLHPCA_17080 and (MLHPCA_09720 or MLHPCA_20490 or MLHPCA_20770 or MLHPCA_21630) | -
rxn05183_c0: D-methionine transport via ABC system | H2O [cytosol] + ATP [cytosol] + D-Methionine [extracellular] -> ADP [cytosol] + Phosphate [cytosol] + H+ [cytosol] + D-Methionine [cytosol] | several | 7.4.2.j | MLHPCA_13135 and MLHPCA_13140 | -
rxn05217_c0: Aspartate-H+ symport | L-Aspartate [extracellular] + H+ [extracellular] <-> L-Aspartate [cytosol] + H+ [cytosol] | several | - | MLHPCA_10090 or MLHPCA_11890 or MLHPCA_18390 | -
rxn05496_c0: L-alanine transport in via proton symport | L-Alanine [extracellular] + H+ [extracellular] <-> L-Alanine [cytosol] + H+ [cytosol] | several | - | MLHPCA_06715 or MLHPCA_15570 | -
rxn05215_c0: Alanine-Sodium symporter | L-Alanine [extracellular] + Na+ [extracellular] <-> L-Alanine [cytosol] + Na+ [cytosol] | several | - | MLHPCA_06715 or MLHPCA_15570 | -
rxn12848_c0: Gly-Cys ABC transporters | H2O [cytosol] + ATP [cytosol] + Gly-Cys [extracellular] -> ADP [cytosol] + Phosphate [cytosol] + H+ [cytosol] + Gly-Cys [cytosol] | several | 3.A.1.5.- | (MLHPCA_00240 or MLHPCA_20990) and (MLHPCA_04850 or MLHPCA_20995) | -
rxn05163_c0: putrescine transport via ABC system | H2O [cytosol] + ATP [cytosol] + Putrescine [extracellular] -> ADP [cytosol] + Phosphate [cytosol] + H+ [cytosol] + Putrescine [cytosol] | several | 3.6.3.31 | MLHPCA_03625 and (MLHPCA_01120 or MLHPCA_03620) and MLHPCA_03635 and MLHPCA_03630 | -
rxn05148_c0: Heme transport via ABC system | H2O [cytosol] + ATP [cytosol] + Heme [extracellular] -> ADP [cytosol] + Phosphate [cytosol] + Heme [cytosol] + H+ [cytosol] | several | - | (MLHPCA_04325 and MLHPCA_04320) or MLHPCA_04315 | -
rxn05494_c0: D-alanine transport via proton symport | H+ [extracellular] + D-Alanine [extracellular] <-> H+ [cytosol] + D-Alanine [cytosol] | several | 2.A.3.1.- | MLHPCA_06715 or MLHPCA_15570 | -
rxn05602_c0: L-lactate reversible transport via proton symport | H+ [extracellular] + L-Lactate [extracellular] <-> H+ [cytosol] + L-Lactate [cytosol] | several | - | MLHPCA_08620 or MLHPCA_18605 or MLHPCA_18620 | -
rxn05594_c0: Isethionate transport via ABC system | H2O [cytosol] + ATP [cytosol] + Isethionate [extracellular] -> ADP [cytosol] + Phosphate [cytosol] + H+ [cytosol] + Isethionate [cytosol] | several | - | MLHPCA_17080 and (MLHPCA_09720 or MLHPCA_20490 or MLHPCA_20770 or MLHPCA_21630) | -
rxn05512_c0: butanesulfonate transport via ABC system | H2O [cytosol] + ATP [cytosol] + butanesulfonate [extracellular] -> ADP [cytosol] + Phosphate [cytosol] + H+ [cytosol] + butanesulfonate [cytosol] | several | - | MLHPCA_17080 and (MLHPCA_09720 or MLHPCA_20490 or MLHPCA_20770 or MLHPCA_21630) | -
rxn05312_c0: Inorganic phosphate transporter | Phosphate [cytosol] + H+ [cytosol] -> Phosphate [extracellular] + H+ [extracellular] | several | 2.A.20.-.- | MLHPCA_02820 or MLHPCA_05450 | -
rxn05663_c0: L-tryptophan transport in via proton symport | L-Tryptophan [extracellular] + H+ [extracellular] <-> L-Tryptophan [cytosol] + H+ [cytosol] | several | 2.A.3.1.- | MLHPCA_13905 | -
rxn05195_c0: ATP phosphohydrolase (ferric-ion-transporting) | H2O [cytosol] + ATP [cytosol] + fe3 [extracellular] -> ADP [cytosol] + Phosphate [cytosol] + H+ [cytosol] + fe3 [cytosol] | several | 3.6.3.30, 7.2.2.e | MLHPCA_11670 | -
rxn05209_c0: Proton sodium antiport | H+ [cytosol] + Na+ [extracellular] <-> H+ [extracellular] + Na+ [cytosol] | several | - | MLHPCA_11490 or MLHPCA_18385 or MLHPCA_10160 or MLHPCA_10165 or MLHPCA_10565 or MLHPCA_11500 or MLHPCA_18800 | -
rxn13892_c0: phosphonate-transporting ATPase | H2O [cytosol] + ATP [cytosol] + Phosphonate [extracellular] -> ADP [cytosol] + Phosphate [cytosol] + H+ [cytosol] + Phosphonate [cytosol] | several | 3.6.3.28, 7.3.2.2 | MLHPCA_14930 and MLHPCA_14925 and MLHPCA_14935 and MLHPCA_14930 and MLHPCA_14935 | -
rxn05613_c0: L-methionine S-oxide transport via ABC system | H2O [cytosol] + ATP [cytosol] + L-Methionine S-oxide [extracellular] -> ADP [cytosol] + Phosphate [cytosol] + H+ [cytosol] + L-Methionine S-oxide [cytosol] | several | - | MLHPCA_13135 and MLHPCA_13140 | -
rxn05603_c0: D-malate transport in via proton symport | H+ [extracellular] + D-Malate [extracellular] <-> H+ [cytosol] + D-Malate [cytosol] | several | - | MLHPCA_18260 | -
rxn05599_c0: cysteate transport via ABC system | H2O [cytosol] + ATP [cytosol] + L-Cysteate [extracellular] -> ADP [cytosol] + Phosphate [cytosol] + H+ [cytosol] + L-Cysteate [cytosol] | several | - | MLHPCA_17080 and (MLHPCA_09720 or MLHPCA_20490 or MLHPCA_20770 or MLHPCA_21630) | -
rxn05189_c0: Fe(III)dicitrate-ABC transport | H2O [cytosol] + ATP [cytosol] + Fe(III)dicitrate [extracellular] -> ADP [cytosol] + Phosphate [cytosol] + H+ [cytosol] + Fe(III)dicitrate [cytosol] | several | 3.6.3.34, 7.2.2.r | MLHPCA_13585 | -
rxn05313_c0: phosphate transport in/out via three Na+ symporter | Phosphate [extracellular] + 3 Na+ [extracellular] -> Phosphate [cytosol] + 3 Na+ [cytosol] | several | 2.A.58.-.- | MLHPCA_05770 | -
rxn05620_c0: MOPS transport via ABC system | H2O [cytosol] + ATP [cytosol] + MOPS [extracellular] -> ADP [cytosol] + Phosphate [cytosol] + H+ [cytosol] + MOPS [cytosol] | several | - | MLHPCA_17080 and (MLHPCA_09720 or MLHPCA_20490 or MLHPCA_20770 or MLHPCA_21630) | -
rxn05656_c0: sulfoacetate transport via ABC system | H2O [cytosol] + ATP [cytosol] + Sulfoacetate [extracellular] -> ADP [cytosol] + Phosphate [cytosol] + H+ [cytosol] + Sulfoacetate [cytosol] | several | - | MLHPCA_17080 and (MLHPCA_09720 or MLHPCA_20490 or MLHPCA_20770 or MLHPCA_21630) | -
rxn05616_c0: magnesium transport in/out via permease (no H+) | Mg [cytosol] <-> Mg [extracellular] | several | 1.A.35.-.- | MLHPCA_07790 or MLHPCA_17025 | -
rxn05691_c0: L-fucose transport via proton symport | H+ [extracellular] + L-Fucose [extracellular] <-> H+ [cytosol] + L-Fucose [cytosol] | several | - | MLHPCA_16995 | -
rxn05651_c0: sulfate transport in via proton symport | Sulfate [extracellular] + H+ [extracellular] <-> Sulfate [cytosol] + H+ [cytosol] | several | 2.A.53.-.- | MLHPCA_01970 or MLHPCA_15070 | -
rxn05179_c0: nonpolar-amino-acid-transporting ATPase | H2O [cytosol] + ATP [cytosol] + L-Isoleucine [extracellular] -> ADP [cytosol] + Phosphate [cytosol] + H+ [cytosol] + L-Isoleucine [cytosol] | several | 3.6.3.22 | (MLHPCA_00935 or MLHPCA_01215 or MLHPCA_06010 or MLHPCA_06385 or MLHPCA_19880) and (MLHPCA_00940 or MLHPCA_01210 or MLHPCA_06005 or MLHPCA_06380 or MLHPCA_19885) and (MLHPCA_00930 or MLHPCA_01220 or MLHPCA_06015 or MLHPCA_06390 or MLHPCA_19875) and MLHPCA_01230 and (MLHPCA_00925 or MLHPCA_01225 or MLHPCA_06020 or MLHPCA_06395 or MLHPCA_19870) and (MLHPCA_00920 or MLHPCA_01230 or MLHPCA_06025 or MLHPCA_06400 or MLHPCA_19865) | -
rxn05187_c0: Vitamin ABC transport | H2O [cytosol] + ATP [cytosol] + Vitamin B12 [extracellular] -> ADP [cytosol] + Phosphate [cytosol] + H+ [cytosol] + Vitamin B12 [cytosol] | several | - | MLHPCA_11640 | -
rxn05669_c0: L-valine transport in via proton symport | H+ [extracellular] + L-Valine [extracellular] <-> H+ [cytosol] + L-Valine [cytosol] | several | - | MLHPCA_00355 | -
rxn05621_c0: methanesulfonate transport via ABC system | H2O [cytosol] + ATP [cytosol] + methanesulfonate [extracellular] -> ADP [cytosol] + Phosphate [cytosol] + H+ [cytosol] + methanesulfonate [cytosol] | several | - | MLHPCA_17080 and (MLHPCA_09720 or MLHPCA_20490 or MLHPCA_20770 or MLHPCA_21630) | -
rxn05197_c0: Uracil permease | H+ [extracellular] + Uracil [extracellular] <-> H+ [cytosol] + Uracil [cytosol] | several | 2.A.40.-.- | MLHPCA_08195 or MLHPCA_08195 | -
rxn05155_c0: ATP phosphohydrolase (polar-amino-acid-importing) | H2O [cytosol] + ATP [cytosol] + L-Glutamine [extracellular] -> ADP [cytosol] + Phosphate [cytosol] + L-Glutamine [cytosol] + H+ [cytosol] | several | 3.6.3.21, 7.4.2.1 | (MLHPCA_01980 or MLHPCA_21460) and MLHPCA_01975 | -
rxn05168_c0: nonpolar-amino-acid-transporting ATPase | H2O [cytosol] + ATP [cytosol] + L-Valine [extracellular] -> ADP [cytosol] + Phosphate [cytosol] + H+ [cytosol] + L-Valine [cytosol] | several | 3.6.3.22 | (MLHPCA_00935 or MLHPCA_01215 or MLHPCA_06010 or MLHPCA_06385 or MLHPCA_19880) and (MLHPCA_00940 or MLHPCA_01210 or MLHPCA_06005 or MLHPCA_06380 or MLHPCA_19885) and (MLHPCA_00930 or MLHPCA_01220 or MLHPCA_06015 or MLHPCA_06390 or MLHPCA_19875) and MLHPCA_01230 and (MLHPCA_00925 or MLHPCA_01225 or MLHPCA_06020 or MLHPCA_06395 or MLHPCA_19870) and (MLHPCA_00920 or MLHPCA_01230 or MLHPCA_06025 or MLHPCA_06400 or MLHPCA_19865) | -
rxn05206_c0: Potassium uptake | K+ [extracellular] <-> K+ [cytosol] | several | 1.A.1.-.- | MLHPCA_00720 or MLHPCA_05800 | -
rxn05518_c0: cellobiose transport via PEP:Pyr PTS | Phosphoenolpyruvate [cytosol] + CELB [extracellular] <-> Pyruvate [cytosol] + cellobiose 6-phoshate [cytosol] | several | - | MLHPCA_19950 | -
rxn05469_c0: pyruvate reversible transport via proton symport | Pyruvate [extracellular] + H+ [extracellular] <-> Pyruvate [cytosol] + H+ [cytosol] | several | - | - | -
rxn05305_c0: L-lysine transport out via proton antiport reversible | L-Lysine [cytosol] + H+ [extracellular] -> L-Lysine [extracellular] + H+ [cytosol] | several | - | MLHPCA_00265 or MLHPCA_12025 or MLHPCA_14235 or MLHPCA_00595 or MLHPCA_00600 | -
rxn08676_c0: Reduced glutathione via ABC system (periplasm) | H2O [cytosol] + ATP [cytosol] + GSH [extracellular] -> ADP [cytosol] + Phosphate [cytosol] + GSH [cytosol] + H+ [cytosol] | several | 7.4.2.i | MLHPCA_20450 and MLHPCA_20440 and MLHPCA_20435 and MLHPCA_20445 | -
rxn08070_c0: Adenosylcobalamin transport via ABC system (periplasm) | H2O [cytosol] + ATP [cytosol] + Calomide [extracellular] -> ADP [cytosol] + Phosphate [cytosol] + H+ [cytosol] + Calomide [cytosol] | several | 3.6.3.33 | MLHPCA_11640 | -
rxn08098_c0: D-alanyl-D-alanine (DalaDala) transport via ABC system (periplasm) | H2O [cytosol] + ATP [cytosol] + Ala-Ala [extracellular] -> ADP [cytosol] + Phosphate [cytosol] + H+ [cytosol] + Ala-Ala [cytosol] | several | 3.6.3.23 | MLHPCA_11375 | -
rxn08762_c0: K(+)-importing ATPase | H2O [cytosol] + ATP [cytosol] + K+ [extracellular] -> ADP [cytosol] + Phosphate [cytosol] + H+ [cytosol] + K+ [cytosol] | several | 3.6.3.10, 3.6.3.12, 7.2.2.d | MLHPCA_05290 and MLHPCA_05285 and MLHPCA_05280 | -
rxn08192_c0: Cob(1)alamin transport via ABC system (periplasm) | H2O [cytosol] + ATP [cytosol] + Cbl [extracellular] -> ADP [cytosol] + Phosphate [cytosol] + H+ [cytosol] + Cbl [cytosol] | several | 3.6.3.33 | MLHPCA_11640 | -
rxn08734_c0: hydrogenase (ubiquinone-8: 2 protons) (periplasm) | 2 H+ [cytosol] + H2 [cytosol] + Ubiquinone-8 [cytosol] -> 2 H+ [extracellular] + Ubiquinol-8 [cytosol] | several | 1.18.99.1 | MLHPCA_06865 and MLHPCA_11855 and MLHPCA_11850 | -
rxn09003_c0: Nitrate reductase (Menaquinol-8) (periplasm) | H+ [extracellular] + Nitrate [cytosol] + Menaquinol 8 [cytosol] -> H2O [cytosol] + Nitrite [cytosol] + Menaquinone 8 [cytosol] | several | - | MLHPCA_20680 and MLHPCA_20690 and MLHPCA_20685 and MLHPCA_20675 and MLHPCA_07395 | -
rxn09001_c0: Nitrate reductase (Ubiquinol-8) (periplasm) | H+ [extracellular] + Nitrate [cytosol] + Ubiquinol-8 [cytosol] -> H2O [cytosol] + Nitrite [cytosol] + Ubiquinone-8 [cytosol] | several | 1.7.99.4 | MLHPCA_07395 and MLHPCA_07410 and MLHPCA_07405 and MLHPCA_20690 and MLHPCA_20685 and MLHPCA_20675 and MLHPCA_20680 | -
rxn08355_c0: Dimethyl sulfoxide reductase (Menaquinol 8) (periplasm) | DMSO [extracellular] + Menaquinol 8 [cytosol] -> H2O [extracellular] + Methyl sulfide [extracellular] + Menaquinone 8 [cytosol] | several | - | MLHPCA_13100 and MLHPCA_13105 and MLHPCA_13095 | -
rxn08359_c0: Dimethyl sulfide transport via diffusion (extracellular to periplasm) | Methyl sulfide [cytosol] <-> Methyl sulfide [extracellular] | several | - | - | -
rxn08153_c0: arginine/ornithine antiporter (periplasm) | L-Arginine [extracellular] + Ornithine [cytosol] <-> L-Arginine [cytosol] + Ornithine [extracellular] | several | - | MLHPCA_13600 | -
rxn09165_c0: Pantothenate sodium symporter (periplasm) | PAN [extracellular] + Na+ [extracellular] <-> PAN [cytosol] + Na+ [cytosol] | several | - | MLHPCA_01395 | -
rxn08661_c0: glycine transport in via sodium symport (periplasm) | Glycine [extracellular] + Na+ [extracellular] <-> Glycine [cytosol] + Na+ [cytosol] | several | - | MLHPCA_01420 | -
rxn08241_c0: cobalt (Co+2) transport via diffusion (extracellular to periplasm) | Co2+ [cytosol] <-> Co2+ [extracellular] | several | - | MLHPCA_17025 | -
rxn08234_c0: chloride (Cl-1) transport via diffusion (extracellular to periplasm) | Cl- [extracellular] <-> Cl- [cytosol] | several | - | MLHPCA_00950 | -
rxn08715_c0: Mercury (Hg+2) ABC transporter (periplasm) | H2O [cytosol] + ATP [cytosol] + Hg2+ [cytosol] -> ADP [cytosol] + Phosphate [cytosol] + H+ [cytosol] + Hg2+ [extracellular] | several | - | MLHPCA_01405 or MLHPCA_04590 or MLHPCA_05825 or MLHPCA_09195 | -
rxn09304_c0: L-threonine efflux transport via proton antiport (periplasm) | H+ [extracellular] + L-Threonine [cytosol] -> H+ [cytosol] + L-Threonine [extracellular] | several | - | MLHPCA_01675 | -
rxn08722_c0: L-homoserineserine efflux via proton symport | H+ [extracellular] + L-Homoserine [cytosol] -> H+ [cytosol] + L-Homoserine [extracellular] | several | - | MLHPCA_01675 | -
rxa45615_c0: rxa45615_c | 2 H+ [cytosol] + 3 Na+ [cytosol] + 2 Reducedferredoxin [cytosol] + Methanophenazine [cytosol] <-> 2 H+ [extracellular] + 3 Na+ [extracellular] + 2 Oxidizedferredoxin [cytosol] + Dihydromethanophenazine [cytosol] | several | - | MLHPCA_13495 or MLHPCA_13490 or MLHPCA_13480 or MLHPCA_13500 or MLHPCA_13505 or MLHPCA_13485 | -
rxn05319_c0: H2Ot5 | H2O [extracellular] <-> H2O [cytosol] | several | - | - | -
rxn05730_c0: Tetrathionate transport in via proton symport | H+ [extracellular] + Tetrathionate [extracellular] <-> H+ [cytosol] + Tetrathionate [cytosol] | several | - | - | -
rxn05488_c0: acetate reversible transport via proton symport | Acetate [extracellular] + H+ [extracellular] <-> Acetate [cytosol] + H+ [cytosol] | several | 2.A.1.13.- | - | -
rxn10471_c0: Methane Transport | Methane [extracellular] <-> Methane [cytosol] | several | - | - | -
rxn05559_c0: formate transport in via proton symport | Formate [extracellular] + H+ [extracellular] <-> Formate [cytosol] + H+ [cytosol] | several | - | - | -
sul00010_c0: sul00010_c | Formate [cytosol] + 3 H+ [cytosol] + 2 Cytochrome c3+ [cytosol] -> CO2 [cytosol] + H+ [extracellular] + 2 Cytochrome c2+ [cytosol] | several | - | (MLHPCA_06040 or MLHPCA_06045 or MLHPCA_19745 or MLHPCA_19750) and MLHPCA_06035 and (MLHPCA_06030 or MLHPCA_19760) and MLHPCA_03835 | -
rxn14427_c0: Nitrate reductase cytochrome-c type (2 protons translocated) | 3 H+ [extracellular] + Nitrate [cytosol] + Cytochrome c2+ [cytosol] -> H2O [cytosol] + Nitrite [cytosol] + Cytochrome c3+ [cytosol] | several | - | MLHPCA_20680 and MLHPCA_20690 and MLHPCA_20685 and MLHPCA_20675 and MLHPCA_07395 | -
rxn05468_c0: O2 transport via diffusion | O2 [extracellular] -> O2 [cytosol] | several | - | - | -
rxn05467_c0: CO2 transporter via diffusion | CO2 [extracellular] <-> CO2 [cytosol] | several | - | - | -
rxn08428_c0: ethanol transport via diffusion (extracellular to periplasm) | Ethanol [cytosol] <-> Ethanol [extracellular] | several | - | - | -
rxn08032_c0: acetaldehyde transport via diffusion (extracellular to periplasm) | Acetaldehyde [cytosol] <-> Acetaldehyde [extracellular] | several | - | - | -
rxn08691_c0: hydrogen transport via diffusion (extracellular to periplasm) | H2 [cytosol] <-> H2 [extracellular] | several | - | - | -
rxn08350_c0: D-lactate transport via proton symport (periplasm) | H+ [extracellular] + D-Lactate [extracellular] <-> H+ [cytosol] + D-Lactate [cytosol] | several | - | - | -
rxn08689_c0: h2s transport (periplasm) | H2S [cytosol] <-> H2S [extracellular] | several | - | - | -
rxn09260_c0: sulfite transport via diffusion (extracellular to periplasm) | Sulfite [cytosol] -> Sulfite [extracellular] | several | - | - | -
rxn09330_c0: thiosulfate transport via diffusion (extracellular to periplasm) | H2S2O3 [cytosol] <-> H2S2O3 [extracellular] | several | - | - | -
rxn05612_c0: melibiose transport in via symport | H+ [extracellular] + Melibiose [extracellular] -> Melibiose [cytosol] + H+ [cytosol] | several | - | - | -
rxn10481_c0: Copper transport via ABC system | H2O [cytosol] + ATP [cytosol] + Cu2+ [extracellular] -> ADP [cytosol] + Phosphate [cytosol] + Cu2+ [cytosol] + H+ [cytosol] | several | - | MLHPCA_01405 or MLHPCA_04590 or MLHPCA_05825 or MLHPCA_09195 | -
rxn05528_c0: Copper-transporting ATPase | H2O [cytosol] + ATP [cytosol] + Cu2+ [cytosol] -> ADP [cytosol] + Phosphate [cytosol] + Cu2+ [extracellular] + H+ [cytosol] | several | 3.6.3.-, 3.6.3.4, 3.A.3.-.- | MLHPCA_01405 or MLHPCA_04590 or MLHPCA_05825 or MLHPCA_09195 | -
rxn05555_c0: iron (II) transport via ABC system | H2O [cytosol] + ATP [cytosol] + Fe2+ [extracellular] -> ADP [cytosol] + Phosphate [cytosol] + H+ [cytosol] + Fe2+ [cytosol] | several | - | MLHPCA_00230 or MLHPCA_05835 or MLHPCA_13855 | -
rxn08475_c0: iron (II) transport via diffusion (extracellular to periplasm) | Fe2+ [cytosol] <-> Fe2+ [extracellular] | several | - | MLHPCA_00230 or MLHPCA_05835 or MLHPCA_13855 or MLHPCA_00230 or MLHPCA_05835 or MLHPCA_13855 | -
rxn05175_c0: spermidine transport via ABC system | H2O [cytosol] + ATP [cytosol] + Spermidine [extracellular] -> ADP [cytosol] + Phosphate [cytosol] + H+ [cytosol] + Spermidine [cytosol] | several | 3.6.3.31 | MLHPCA_03625 and (MLHPCA_01120 or MLHPCA_03620) and MLHPCA_03635 and MLHPCA_03630 | -
rxn05652_c0: spermidine transport in via proton antiport | H+ [extracellular] + Spermidine [cytosol] -> H+ [cytosol] + Spermidine [extracellular] | several | - | MLHPCA_02240 or MLHPCA_02245 | -
rxn14419_c0: cytochrome-bd oxidase (2 protons translocated) | 0.5 O2 [cytosol] + 4 H+ [cytosol] + cytochrome-bd-red [cytosol] -> H2O [cytosol] + 2 H+ [extracellular] + cytochrome-bd-ox [cytosol] | several | - | MLHPCA_06865 and MLHPCA_06870 | -
rxn14418_c0: cytochrome-bd reductase (ubiquinol: 2 protons) | Ubiquinol-8 [cytosol] + cytochrome-bd-ox [cytosol] -> 2 H+ [extracellular] + Ubiquinone-8 [cytosol] + cytochrome-bd-red [cytosol] | several | - | MLHPCA_06865 and MLHPCA_06870 | -
rxn14420_c0: cytochrome-bd reductase (menaquinol: 2 protons) | Menaquinol 8 [cytosol] + cytochrome-bd-ox [cytosol] -> 2 H+ [extracellular] + Menaquinone 8 [cytosol] + cytochrome-bd-red [cytosol] | several | - | MLHPCA_06865 and MLHPCA_06870 | -